Galactose metabolism in Dietzia cinnamea P4
Subsystem of AGORA 1.03 Dietzia cinnamea P4, a genome-scale metabolic model of Dietzia cinnamea P4. It holds 3 reactions and 4 genes.

1. 2-dehydro-3-deoxy-6-phosphogalactonate aldolase, EC 4.1.2.21, 4.1.2.55
   2-Dehydro-3-deoxy-D-galactonate 6-phosphate <-> Glyceraldehyde 3-phosphate + pyruvate  (cytosol)
   Genes: g.28335.CDS.1139

2. UTP-Glucose-1-Phosphate Uridylyltransferase
   D-Glucose 1-phosphate + H+ + UTP <-> Diphosphate + UDPglucose  (cytosol)
   Genes: g.28335.CDS.2021

3. UDPglucose 4-Epimerase, EC 5.1.3.2
   UDPglucose <-> UDP-D-galactose(2-)  (cytosol)
   Genes: g.28335.CDS.1207 or g.28335.CDS.231